Microbial metabolism in diverse environments - Virgibacillus salidurans (part 2 of 2)
KEGG pathway vik01120
Organism: Virgibacillus salidurans (Prokaryotes > Bacteria > Bacilli > Virgibacillus)
Derived from the reference map by orthology, which does not show that the pathway is active here.

Further reactions
- (2R)-3-Sulfolactate <=> 3-Sulfopyruvate. (2R)-3-Sulfolactate + NAD+ <=> 3-Sulfopyruvate + NADH + H+ (R07136, EC 1.1.1.37). Catalysed by malate dehydrogenase: mdh.
- D-Galactonate <=> 2-Dehydro-3-deoxy-D-galactonate. D-Galactonate <=> 2-Dehydro-3-deoxy-D-galactonate + H2O (R03033, EC 4.2.1.6). Catalysed by galactonate dehydratase: KFZ58_05870.
- p-Cumate <=> cis-2,3-Dihydroxy-2,3-dihydro-p-cumate. p-Cumate + Oxygen + NADH + H+ <=> cis-2,3-Dihydroxy-2,3-dihydro-p-cumate + NAD+ (R05247, EC 1.14.12.25). Catalysed by p-cumate 2,3-dioxygenase subunit alpha: KFZ58_14475; p-cumate 2,3-dioxygenase subunit beta: KFZ58_14470.
- D-Galacturonate <=> D-Tagaturonate (R01983, EC 5.3.1.12). Catalysed by glucuronate isomerase: uxaC (KFZ58_03080).
- 2-Dehydro-3-deoxy-6-phospho-D-gluconate <=> Pyruvate + D-Glyceraldehyde 3-phosphate. 2-Dehydro-3-deoxy-6-phospho-D-gluconate <=> D-Glyceraldehyde 3-phosphate + Pyruvate (R05605, EC 4.1.2.14). Catalysed by 2-dehydro-3-deoxyphosphogluconate aldolase / (4S)-4-hydroxy-2-oxoglutarate aldolase: KFZ58_14380.
- 3-Oxopropanoate <=> Acetyl-CoA. 3-Oxopropanoate + CoA + NAD+ <=> Acetyl-CoA + CO2 + NADH + H+ (R00705, EC 1.2.1.18, 1.2.1.27). Catalysed by malonate-semialdehyde dehydrogenase (acetylating) / methylmalonate-semialdehyde dehydrogenase: KFZ58_06140, KFZ58_14230, KFZ58_14430.
- 3-Oxopropanoate <=> Acetyl-CoA. 3-Oxopropanoate + CoA + NADP+ <=> Acetyl-CoA + CO2 + NADPH + H+ (R00706, EC 1.2.1.18). Catalysed by malonate-semialdehyde dehydrogenase (acetylating) / methylmalonate-semialdehyde dehydrogenase: KFZ58_06140, KFZ58_14230, KFZ58_14430.
- Oxaloacetate <=> Phosphoenolpyruvate. ATP + Oxaloacetate <=> ADP + Phosphoenolpyruvate + CO2 (R00341, EC 4.1.1.49). Catalysed by phosphoenolpyruvate carboxykinase (ATP): pckA (KFZ58_11925).
- Thiosulfate <=> Tetrathionate. 2 Thiosulfate + Decylubiquinone <=> Tetrathionate + Decylubiquinol (R07177, EC 1.8.5.2). Catalysed by thiosulfate dehydrogenase (quinone) large subunit: KFZ58_17770.
- Acetaldehyde <=> Acetate. Acetaldehyde + NAD+ + H2O <=> Acetate + NADH + H+ (R00710, EC 1.2.1.3). Catalysed by aldehyde dehydrogenase (NAD+): KFZ58_06045, KFZ58_10030, KFZ58_13080, KFZ58_13320.
- Glycolaldehyde <=> Glycolate. Glycolaldehyde + NAD+ + H2O <=> Glycolate + NADH + H+ (R01333, EC 1.2.1.21). Catalysed by lactaldehyde dehydrogenase / glycolaldehyde dehydrogenase: aldA (KFZ58_13230).
- Glycolate <=> Glyoxylate. Glycolate + NADP+ <=> Glyoxylate + NADPH + H+ (R00465, EC 1.1.1.79). Catalysed by glyoxylate/hydroxypyruvate/2-ketogluconate reductase: KFZ58_06220.
- Glycolate <=> Glyoxylate. Glycolate + Oxygen <=> Glyoxylate + Hydrogen peroxide (R00475, EC 1.1.3.15). Catalysed by glycolate dehydrogenase FAD-linked subunit: KFZ58_06165; glycolate dehydrogenase iron-sulfur subunit: KFZ58_06160.
- Glycolate <=> Glyoxylate. Glycolate + Acceptor <=> Glyoxylate + Reduced acceptor (R00476, EC 1.1.99.14). Catalysed by glycolate dehydrogenase FAD-linked subunit: KFZ58_06165; glycolate dehydrogenase iron-sulfur subunit: KFZ58_06160.
- Glycolate <=> Glyoxylate. Glycolate + NAD+ <=> Glyoxylate + NADH + H+ (R00717, EC 1.1.1.26). Catalysed by glyoxylate reductase: KFZ58_12270.
- (S)-Malate <=> Glyoxylate. (S)-Malate + CoA <=> Acetyl-CoA + H2O + Glyoxylate (R00472, EC 2.3.3.9). Catalysed by malate synthase: KFZ58_06150.
- Pyruvate <=> Phosphoenolpyruvate. ATP + Pyruvate <=> ADP + Phosphoenolpyruvate (R00200, EC 2.7.1.40). Catalysed by pyruvate kinase: pyk (KFZ58_11505), KFZ58_17020.
- Pyruvate <=> Acetyl-CoA. Pyruvate + CoA + NAD+ <=> Acetyl-CoA + CO2 + NADH + H+ (R00209, EC 1.2.1.104). Catalysed by pyruvate dehydrogenase E1 component subunit alpha: pdhA (KFZ58_08100), pdhA (KFZ58_14165); pyruvate dehydrogenase E1 component subunit beta: KFZ58_08105, KFZ58_14160; dihydrolipoyl dehydrogenase: lpdA (KFZ58_08115), lpdA (KFZ58_10090); pyruvate dehydrogenase E2 component (dihydrolipoyllysine-residue acetyltransferase): KFZ58_08110, KFZ58_14155.
- Succinate semialdehyde <=> Succinate. Succinate semialdehyde + NAD+ + H2O <=> Succinate + NADH + H+ (R00713, EC 1.2.1.16). Catalysed by succinate-semialdehyde dehydrogenase / glutarate-semialdehyde dehydrogenase: KFZ58_05095, KFZ58_06235.
- Succinate semialdehyde <=> Succinate. Succinate semialdehyde + NADP+ + H2O <=> Succinate + NADPH + H+ (R00714, EC 1.2.1.16, 1.2.1.79). Catalysed by succinate-semialdehyde dehydrogenase / glutarate-semialdehyde dehydrogenase: KFZ58_05095, KFZ58_06235.
- (S)-3-Hydroxybutanoyl-CoA <=> Acetoacetyl-CoA. (S)-3-Hydroxybutanoyl-CoA + NADP+ <=> Acetoacetyl-CoA + NADPH + H+ (R01976, EC 1.1.1.157). Catalysed by 3-hydroxybutyryl-CoA dehydrogenase: KFZ58_13890, KFZ58_14175, KFZ58_14445, KFZ58_16855.
- Adipyl-CoA <=> 5-Carboxy-2-pentenoyl-CoA. Adipyl-CoA + FAD <=> 5-Carboxy-2-pentenoyl-CoA + FADH2 (R06943, EC 1.3.99.-). Catalysed by acyl-CoA dehydrogenase: KFZ58_13885.
- L-Glutamate <=> L-Glutamine. 2 L-Glutamate + NADP+ <=> L-Glutamine + 2-Oxoglutarate + NADPH + H+ (R00114, EC 1.4.1.13). Catalysed by glutamate synthase (NADPH) large chain: gltB; glutamate synthase (NADPH) small chain: KFZ58_02955.
- L-Glutamate <=> 2-Oxoglutarate. L-Glutamate + NAD+ + H2O <=> 2-Oxoglutarate + Ammonia + NADH + H+ (R00243, EC 1.4.1.2). Catalysed by glutamate dehydrogenase: KFZ58_09805.
- 2-Oxoglutarate <=> Succinyl-CoA. 2-Oxoglutarate + CoA + NAD+ <=> Succinyl-CoA + CO2 + NADH + H+ (R08549, EC 1.2.1.105). Catalysed by 2-oxoglutarate dehydrogenase E1 component: KFZ58_06520; dihydrolipoyl dehydrogenase: lpdA; 2-oxoglutarate dehydrogenase E2 component (dihydrolipoamide succinyltransferase): odhB (KFZ58_06525).
- 4-Aminobutanoate <=> Succinate semialdehyde. 4-Aminobutanoate + 2-Oxoglutarate <=> Succinate semialdehyde + L-Glutamate (R01648, EC 2.6.1.19). Catalysed by 4-aminobutyrate aminotransferase: KFZ58_15045.
- L-Glutamyl-tRNA(Glu) <=> (S)-4-Amino-5-oxopentanoate. L-Glutamyl-tRNA(Glu) + NADPH + H+ <=> (S)-4-Amino-5-oxopentanoate + tRNA(Glu) + NADP+ (R04109, EC 1.2.1.70). Catalysed by glutamyl-tRNA reductase: KFZ58_11165.
- (S)-4-Amino-5-oxopentanoate <=> 5-Aminolevulinate. 5-Aminolevulinate <=> (S)-4-Amino-5-oxopentanoate (R02272, EC 5.4.3.8). Catalysed by glutamate-1-semialdehyde 2,1-aminomutase: KFZ58_05265, hemL (KFZ58_11145).
- 5-Aminolevulinate <=> Porphobilinogen. 2 5-Aminolevulinate <=> Porphobilinogen + 2 H2O (R00036, EC 4.2.1.24). Catalysed by porphobilinogen synthase: hemB (KFZ58_11150).
- Porphobilinogen <=> Hydroxymethylbilane. 4 Porphobilinogen + H2O <=> Hydroxymethylbilane + 4 Ammonia (R00084, EC 2.5.1.61). Catalysed by hydroxymethylbilane synthase: hemC (KFZ58_11160).
- Uroporphyrinogen III <=> Precorrin 2. 2 S-Adenosyl-L-methionine + Uroporphyrinogen III <=> 2 S-Adenosyl-L-homocysteine + Precorrin 2 (R03194, EC 2.1.1.107). Catalysed by uroporphyrin-III C-methyltransferase: cobA (KFZ58_07605).
- Isocitrate <=> Glyoxylate. Isocitrate <=> Succinate + Glyoxylate (R00479, EC 4.1.3.1). Catalysed by isocitrate/methylisocitrate lyase: aceA.
- 3-Phospho-D-glycerate <=> 3-Phosphonooxypyruvate. 3-Phospho-D-glycerate + NAD+ <=> 3-Phosphonooxypyruvate + NADH + H+ (R01513, EC 1.1.1.95). Catalysed by D-3-phosphoglycerate dehydrogenase / 2-oxoglutarate reductase: KFZ58_18540.
- Glycerone phosphate <=> Methylglyoxal. Glycerone phosphate <=> Methylglyoxal + Orthophosphate (R01016, EC 4.2.3.3). Catalysed by methylglyoxal synthase: mgsA (KFZ58_03100).
- D-Ribose 5-phosphate <=> 5-Phospho-alpha-D-ribose 1-diphosphate. ATP + D-Ribose 5-phosphate <=> AMP + 5-Phospho-alpha-D-ribose 1-diphosphate (R01049, EC 2.7.6.1). Catalysed by ribose-phosphate pyrophosphokinase: KFZ58_00410.
- D-Lysine <=> 6-Amino-2-oxohexanoate. D-Lysine + 2-Oxo acid <=> 6-Amino-2-oxohexanoate + D-Amino acid (R02851, EC 2.6.1.21). Catalysed by D-alanine transaminase: dat (KFZ58_06255), dat (KFZ58_06485).
- Hydrogen sulfide + O-Acetyl-L-serine <=> Acetate + L-Cysteine. O-Acetyl-L-serine + Hydrogen sulfide <=> L-Cysteine + Acetate (R00897, EC 2.5.1.47). Catalysed by cysteine synthase: cysK (KFZ58_00555), cysK (KFZ58_09425).
- L-Serine <=> 5,10-Methylenetetrahydromethanopterin. L-Serine + 5,6,7,8-Tetrahydromethanopterin <=> 5,10-Methylenetetrahydromethanopterin + Glycine + H2O (R09099, EC 2.1.2.1). Catalysed by glycine hydroxymethyltransferase: KFZ58_16730.
- 2-Phospho-D-glycerate <=> 3-Phospho-D-glycerate (R01518, EC 5.4.2.11, 5.4.2.12). Catalysed by 2,3-bisphosphoglycerate-dependent phosphoglycerate mutase: KFZ58_09440; 2,3-bisphosphoglycerate-independent phosphoglycerate mutase: gpmI (KFZ58_12765).
- alpha-D-Glucose 6-phosphate <=> beta-D-Fructose 6-phosphate (R02740, EC 5.3.1.9). Catalysed by glucose-6-phosphate isomerase: KFZ58_12060.
- Formate <=> CO2. Formate + NAD+ <=> H+ + CO2 + NADH (R00519, EC 1.17.1.9). Catalysed by formate dehydrogenase major subunit: fdhF (KFZ58_01745).
- 2,3-Dihydroxytoluene <=> 2-Hydroxy-6-keto-2,4-heptadienoate. 2,3-Dihydroxytoluene + Oxygen <=> 2-Hydroxy-6-keto-2,4-heptadienoate (R04089, EC 1.13.11.2). Catalysed by catechol 2,3-dioxygenase: KFZ58_14460; catechol 2,3-dioxygenase: KFZ58_02055.
- Formaldehyde <=> Formate. Formaldehyde + NAD+ + H2O <=> Formate + NADH + H+ (R00604, EC 1.2.1.46). Catalysed by glutathione-independent formaldehyde dehydrogenase: fdhA (KFZ58_13685).
- S-(Hydroxymethyl)glutathione <=> S-Formylglutathione. S-(Hydroxymethyl)glutathione + NAD+ <=> S-Formylglutathione + NADH + H+ (R06983, EC 1.1.1.284). Catalysed by S-(hydroxymethyl)glutathione dehydrogenase / alcohol dehydrogenase: KFZ58_02290.
- D-Gluconic acid <=> 6-Phospho-D-gluconate. ATP + D-Gluconic acid <=> ADP + 6-Phospho-D-gluconate (R01737, EC 2.7.1.12). Catalysed by gluconokinase: KFZ58_03180.
- D-Gluconic acid <=> 2-Keto-D-gluconic acid. D-Gluconic acid + NADP+ <=> 2-Keto-D-gluconic acid + NADPH + H+ (R01739, EC 1.1.1.215). Catalysed by glyoxylate/hydroxypyruvate/2-ketogluconate reductase: KFZ58_06220.
- D-Gluconic acid <=> 2-Keto-D-gluconic acid. D-Gluconic acid + FAD <=> 2-Keto-D-gluconic acid + FADH2 (R01741, EC 1.1.99.3). Catalysed by gluconate 2-dehydrogenase alpha chain: KFZ58_06185; gluconate 2-dehydrogenase gamma chain: KFZ58_06190.
- L-Aspartate 4-semialdehyde <=> (2S,4S)-4-Hydroxy-2,3,4,5-tetrahydrodipicolinate. L-Aspartate 4-semialdehyde + Pyruvate <=> (2S,4S)-4-Hydroxy-2,3,4,5-tetrahydrodipicolinate + H2O (R10147, EC 4.3.3.7). Catalysed by 4-hydroxy-tetrahydrodipicolinate synthase: dapA (KFZ58_09085).
- Ectoine <=> 5-Hydroxyectoine. Ectoine + 2-Oxoglutarate + Oxygen <=> 5-Hydroxyectoine + Succinate + CO2 (R08050, EC 1.14.11.55). Catalysed by ectoine hydroxylase: thpD (KFZ58_07520).
- 3-Hydroxypimeloyl-CoA <=> 3-Oxopimeloyl-CoA. 3-Hydroxypimeloyl-CoA + NAD+ <=> 3-Oxopimeloyl-CoA + NADH + H+ (R05305, EC 1.1.1.35). Catalysed by 3-hydroxyacyl-CoA dehydrogenase: KFZ58_12440.
- 3-Oxopimeloyl-CoA <=> Glutaryl-CoA. 3-Oxopimeloyl-CoA + CoA <=> Glutaryl-CoA + Acetyl-CoA (R05586, EC 2.3.1.16). Catalysed by acetyl-CoA acyltransferase: KFZ58_12435, KFZ58_13990.
- Urea <=> HCO3- + Ammonia. Urea + 2 H2O <=> HCO3- + 2 Ammonia (R13420, EC 3.5.1.5). Catalysed by urease subunit alpha: ureC (KFZ58_03260); urease subunit beta: KFZ58_03255; urease subunit gamma: KFZ58_03250.
- Ammonia <=> L-Glutamine. ATP + L-Glutamate + Ammonia <=> ADP + Orthophosphate + L-Glutamine (R00253, EC 6.3.1.2). Catalysed by glutamine synthetase: glnA (KFZ58_09245).
- Acrylic acid <=> Acrylamide. Acrylic acid + Ammonia <=> Acrylamide + H2O (R05551, EC 3.5.1.4). Catalysed by amidase: KFZ58_06030.
- 3'-Phosphoadenylyl sulfate <=> Adenylyl sulfate. 3'-Phosphoadenylyl sulfate + H2O <=> Adenylyl sulfate + Orthophosphate (R00508, EC 3.1.3.7). Catalysed by bifunctional oligoribonuclease and PAP phosphatase NrnA: KFZ58_11550.
- O-Succinyl-L-homoserine + Hydrogen sulfide <=> L-Homocysteine + Succinate (R01288, EC 2.5.1.48). Catalysed by cystathionine gamma-synthase: KFZ58_06200.
- Thiosulfate <=> Sulfite. Thiosulfate + Cyanide ion <=> Sulfite + Thiocyanate (R01931, EC 2.8.1.1). Catalysed by thiosulfate/3-mercaptopyruvate sulfurtransferase: KFZ58_02820.
- D-Glucose 1-phosphate <=> UDP-glucose. UTP + D-Glucose 1-phosphate <=> Diphosphate + UDP-glucose (R00289, EC 2.7.7.9). Catalysed by UTP--glucose-1-phosphate uridylyltransferase: galU (KFZ58_15765), galU (KFZ58_16325).
- UDP-glucose <=> UDP-glucuronate. UDP-glucose + H2O + 2 NAD+ <=> UDP-glucuronate + 2 NADH + 2 H+ (R00286, EC 1.1.1.22). Catalysed by UDPglucose 6-dehydrogenase: KFZ58_15760, KFZ58_16320.
- Ethanol <=> Acetaldehyde. Ethanol + NAD+ <=> Acetaldehyde + NADH + H+ (R00754, EC 1.1.1.1). Catalysed by alcohol dehydrogenase: KFZ58_03980; S-(hydroxymethyl)glutathione dehydrogenase / alcohol dehydrogenase: KFZ58_02290.
- D-Fructose 1-phosphate <=> Glycerone phosphate. D-Fructose 1-phosphate <=> Glycerone phosphate + D-Glyceraldehyde (R02568, EC 4.1.2.13). Catalysed by fructose-bisphosphate aldolase, class I: KFZ58_07255; fructose-bisphosphate aldolase, class II: KFZ58_05910.
- beta-D-Glucose <=> beta-D-Glucose 6-phosphate. ATP + beta-D-Glucose <=> ADP + beta-D-Glucose 6-phosphate (R01600, EC 2.7.1.2). Catalysed by glucokinase: KFZ58_10390.
- alpha-D-Glucose <=> alpha-D-Glucose 6-phosphate. ATP + alpha-D-Glucose <=> ADP + alpha-D-Glucose 6-phosphate (R01786, EC 2.7.1.2). Catalysed by glucokinase: KFZ58_10390.
- Butanal <=> Butanoyl-CoA. Butanal + CoA + NAD+ <=> Butanoyl-CoA + NADH + H+ (R01172, EC 1.2.1.10, 1.2.1.87). Catalysed by acetaldehyde/propanal dehydrogenase: KFZ58_14505.
- Butanoyl-CoA <=> Crotonoyl-CoA. Butanoyl-CoA + FAD <=> FADH2 + Crotonoyl-CoA (R01175, EC 1.3.8.1). Catalysed by butyryl-CoA dehydrogenase: KFZ58_16845.
- D-Glucuronate <=> D-Fructuronate (R01482, EC 5.3.1.12). Catalysed by glucuronate isomerase: uxaC.
- L-Homoserine <=> O-Phospho-L-homoserine. ATP + L-Homoserine <=> ADP + O-Phospho-L-homoserine (R01771, EC 2.7.1.39). Catalysed by homoserine kinase: KFZ58_02215.
- O-Phospho-L-homoserine <=> L-Threonine. O-Phospho-L-homoserine + H2O <=> L-Threonine + Orthophosphate (R01466, EC 4.2.3.1). Catalysed by threonine synthase: KFZ58_02220, KFZ58_15925.
- L-Homoserine <=> L-Aspartate 4-semialdehyde. L-Homoserine + NAD+ <=> L-Aspartate 4-semialdehyde + NADH + H+ (R01773, EC 1.1.1.3). Catalysed by homoserine dehydrogenase: KFZ58_02225.
- L-Homoserine <=> L-Aspartate 4-semialdehyde. L-Homoserine + NADP+ <=> L-Aspartate 4-semialdehyde + NADPH + H+ (R01775, EC 1.1.1.3). Catalysed by homoserine dehydrogenase: KFZ58_02225.
- L-Homoserine <=> O-Succinyl-L-homoserine. Succinyl-CoA + L-Homoserine <=> CoA + O-Succinyl-L-homoserine (R01777, EC 2.3.1.46). Catalysed by homoserine O-succinyltransferase/O-acetyltransferase: metA (KFZ58_18320).
- (S)-Lactaldehyde <=> (S)-Lactate. (S)-Lactaldehyde + NAD+ + H2O <=> (S)-Lactate + NADH + H+ (R01446, EC 1.2.1.22). Catalysed by lactaldehyde dehydrogenase / glycolaldehyde dehydrogenase: aldA.
- 4-Hydroxyphenylacetate <=> 3,4-Dihydroxyphenylacetate. 4-Hydroxyphenylacetate + Oxygen + NADH + H+ <=> 3,4-Dihydroxyphenylacetate + NAD+ + H2O (R02698, EC 1.14.14.9). Catalysed by FAD reductase [NAD(P)H]: KFZ58_18400.
- LL-2,6-Diaminoheptanedioate <=> meso-2,6-Diaminoheptanedioate (R02735, EC 5.1.1.7). Catalysed by diaminopimelate epimerase: KFZ58_12350.
- meso-2,6-Diaminoheptanedioate <=> L-Lysine. meso-2,6-Diaminoheptanedioate <=> L-Lysine + CO2 (R00451, EC 4.1.1.20). Catalysed by diaminopimelate decarboxylase: lysA (KFZ58_09915).
- D-Fructose <=> D-Fructose 1-phosphate. Protein N(pi)-phospho-L-histidine + D-Fructose <=> Protein histidine + D-Fructose 1-phosphate (R03232, EC 2.7.1.202). Catalysed by fructose PTS system EIIBC or EIIC component: KFZ58_16135.
- D-Allose 6-phosphate <=> D-Allulose 6-phosphate (R09030, EC 5.3.1.6). Catalysed by ribose 5-phosphate isomerase B: rpiB.
- 3-Hydroxy-3-(4-methylpent-3-en-1-yl)glutaryl-CoA <=> 7-Methyl-3-oxo-6-octenoyl-CoA. 3-Hydroxy-3-(4-methylpent-3-en-1-yl)glutaryl-CoA <=> 7-Methyl-3-oxo-6-octenoyl-CoA + Acetate (R08090, EC 4.1.3.4). Catalysed by hydroxymethylglutaryl-CoA lyase: KFZ58_07460, KFZ58_15130.
- 7-Methyl-3-oxo-6-octenoyl-CoA <=> 5-Methylhex-4-enoyl-CoA + Acetyl-CoA. 7-Methyl-3-oxo-6-octenoyl-CoA + CoA <=> 5-Methylhex-4-enoyl-CoA + Acetyl-CoA (R08091, EC 2.3.1.16). Catalysed by acetyl-CoA acyltransferase: KFZ58_12435, KFZ58_13990.
- 5-Methyl-3-oxo-4-hexenoyl-CoA <=> 3-Methylcrotonyl-CoA. 5-Methyl-3-oxo-4-hexenoyl-CoA + CoA <=> 3-Methylcrotonyl-CoA + Acetyl-CoA (R08095, EC 2.3.1.16). Catalysed by acetyl-CoA acyltransferase: KFZ58_12435, KFZ58_13990.
- 2,3,4,5-Tetrahydrodipicolinate <=> (2S,4S)-4-Hydroxy-2,3,4,5-tetrahydrodipicolinate. 2,3,4,5-Tetrahydrodipicolinate + NAD+ + H2O <=> (2S,4S)-4-Hydroxy-2,3,4,5-tetrahydrodipicolinate + NADH + H+ (R04198, EC 1.17.1.8). Catalysed by 4-hydroxy-tetrahydrodipicolinate reductase: KFZ58_09615.
- 2,3,4,5-Tetrahydrodipicolinate <=> (2S,4S)-4-Hydroxy-2,3,4,5-tetrahydrodipicolinate. 2,3,4,5-Tetrahydrodipicolinate + NADP+ + H2O <=> (2S,4S)-4-Hydroxy-2,3,4,5-tetrahydrodipicolinate + NADPH + H+ (R04199, EC 1.17.1.8). Catalysed by 4-hydroxy-tetrahydrodipicolinate reductase: KFZ58_09615.
- N-Succinyl-LL-2,6-diaminoheptanedioate <=> N-Succinyl-2-L-amino-6-oxoheptanedioate. N-Succinyl-LL-2,6-diaminoheptanedioate + 2-Oxoglutarate <=> N-Succinyl-2-L-amino-6-oxoheptanedioate + L-Glutamate (R04475, EC 2.6.1.17). Catalysed by acetylornithine/N-succinyldiaminopimelate aminotransferase: KFZ58_06450.
- 3-Sulfocatechol <=> 2-Hydroxymuconate. 3-Sulfocatechol + Oxygen + H2O <=> 2-Hydroxymuconate + Sulfite (R07795, EC 1.13.11.2). Catalysed by catechol 2,3-dioxygenase: KFZ58_14460; catechol 2,3-dioxygenase: KFZ58_02055.
- Chloroacetaldehyde <=> Chloroacetic acid. Chloroacetaldehyde + NAD+ + H2O <=> Chloroacetic acid + NADH + H+ (R05286, EC 1.2.1.3). Catalysed by aldehyde dehydrogenase (NAD+): KFZ58_06045, KFZ58_10030, KFZ58_13080, KFZ58_13320.
- trans-3-Chloro-2-propene-1-ol <=> trans-3-Chloroallyl aldehyde. trans-3-Chloro-2-propene-1-ol + NAD+ <=> trans-3-Chloroallyl aldehyde + NADH + H+ (R05233, EC 1.1.1.1). Catalysed by alcohol dehydrogenase: KFZ58_03980; S-(hydroxymethyl)glutathione dehydrogenase / alcohol dehydrogenase: KFZ58_02290.
- trans-3-Chloroallyl aldehyde <=> trans-3-Chloroacrylic acid. trans-3-Chloroallyl aldehyde + H2O <=> trans-3-Chloroacrylic acid + 2 H+ (R05237, EC 1.2.1.3). Catalysed by aldehyde dehydrogenase (NAD+): KFZ58_06045, KFZ58_10030, KFZ58_13080, KFZ58_13320.
- cis-3-Chloro-2-propene-1-ol <=> cis-3-Chloroallyl aldehyde. cis-3-Chloro-2-propene-1-ol + NAD+ <=> cis-3-Chloroallyl aldehyde + NADH + H+ (R05234, EC 1.1.1.1). Catalysed by alcohol dehydrogenase: KFZ58_03980; S-(hydroxymethyl)glutathione dehydrogenase / alcohol dehydrogenase: KFZ58_02290.
- cis-3-Chloroallyl aldehyde <=> cis-3-Chloroacrylic acid. cis-3-Chloroallyl aldehyde + H2O <=> cis-3-Chloroacrylic acid + 2 H+ (R05238, EC 1.2.1.3). Catalysed by aldehyde dehydrogenase (NAD+): KFZ58_06045, KFZ58_10030, KFZ58_13080, KFZ58_13320.
- 3-Vinylcatechol <=> 2-Hydroxy-6-oxoocta-2,4,7-trienoate. 3-Vinylcatechol + Oxygen <=> 2-Hydroxy-6-oxoocta-2,4,7-trienoate (R05404, EC 1.13.11.2). Catalysed by catechol 2,3-dioxygenase: KFZ58_14460; catechol 2,3-dioxygenase: KFZ58_02055.
- Benzoylacetyl-CoA <=> Benzoyl-CoA. Benzoylacetyl-CoA + CoA <=> Benzoyl-CoA + Acetyl-CoA (R05506, EC 2.3.1.16). Catalysed by acetyl-CoA acyltransferase: KFZ58_12435, KFZ58_13990.
- 4-Chlorocatechol <=> 5-Chloro-2-hydroxymuconic semialdehyde. 4-Chlorocatechol + Oxygen <=> 5-Chloro-2-hydroxymuconic semialdehyde (R05406, EC 1.13.11.2). Catalysed by catechol 2,3-dioxygenase: KFZ58_14460; catechol 2,3-dioxygenase: KFZ58_02055.
- 1-Hydroxymethylnaphthalene <=> 1-Naphthaldehyde. 1-Hydroxymethylnaphthalene + NAD+ <=> 1-Naphthaldehyde + NADH + H+ (R06917, EC 1.1.1.1). Catalysed by alcohol dehydrogenase: KFZ58_03980; S-(hydroxymethyl)glutathione dehydrogenase / alcohol dehydrogenase: KFZ58_02290.
- (2-Naphthyl)methanol <=> 2-Naphthaldehyde. (2-Naphthyl)methanol + NAD+ <=> 2-Naphthaldehyde + NADH + H+ (R06927, EC 1.1.1.1). Catalysed by alcohol dehydrogenase: KFZ58_03980; S-(hydroxymethyl)glutathione dehydrogenase / alcohol dehydrogenase: KFZ58_02290.
- 2-Phenylacetamide <=> Phenylacetic acid. 2-Phenylacetamide + H2O <=> Phenylacetic acid + Ammonia (R02540, EC 3.5.1.4). Catalysed by amidase: KFZ58_06030.
- Benzamide <=> Benzoate. Benzamide + H2O <=> Benzoate + Ammonia (R05590, EC 3.5.1.4). Catalysed by amidase: KFZ58_06030.
- Methanesulfonic acid <=> Sulfite. Methanesulfonic acid + Reduced FMN + Oxygen <=> FMN + Sulfite + H2O + Formaldehyde (R10206, EC 1.14.14.34, 1.14.14.5). Catalysed by FMN reductase: KFZ58_01500, KFZ58_07370, ssuE (KFZ58_07450).
- 3,24-Dioxocholest-4-en-26-oyl-CoA <=> 3-Oxochol-4-en-24-oyl-CoA. 3,24-Dioxocholest-4-en-26-oyl-CoA + CoA <=> 3-Oxochol-4-en-24-oyl-CoA + Propanoyl-CoA (R13467, EC 2.3.1.16). Catalysed by acetyl-CoA acyltransferase: KFZ58_12435, KFZ58_13990.
- 3,22-Dioxochol-4-en-24-oyl-CoA <=> 3-Oxopregnene-20-carboxyl-CoA. 3,22-Dioxochol-4-en-24-oyl-CoA + CoA <=> 3-Oxopregnene-20-carboxyl-CoA + Acetyl-CoA (R13471, EC 2.3.1.16). Catalysed by acetyl-CoA acyltransferase: KFZ58_12435, KFZ58_13990.
- 3-[(3aS,4S,5R,7aS)-5-Hydroxy-7a-methyl-1-oxooctahydro-1H-inden-4-yl]-3-oxopropanoyl-CoA <=> (3aS,4S,5R,7aS)-5-Hydroxy-7a-methyl-1-oxooctahydro-1H-indene-4-carboxyl-CoA + Acetyl-CoA. 3-[(3aS,4S,5R,7aS)-5-Hydroxy-7a-methyl-1-oxooctahydro-1H-inden-4-yl]-3-oxopropanoyl-CoA + CoA <=> (3aS,4S,5R,7aS)-5-Hydroxy-7a-methyl-1-oxooctahydro-1H-indene-4-carboxyl-CoA + Acetyl-CoA (R13479, EC 2.3.1.16). Catalysed by acetyl-CoA acyltransferase: KFZ58_12435, KFZ58_13990.
- 9-Carboxy-6-methyl-3,7-dioxononanoyl-CoA <=> 7-Carboxy-4-methyl-5-oxoheptanoyl-CoA. 9-Carboxy-6-methyl-3,7-dioxononanoyl-CoA + CoA <=> 7-Carboxy-4-methyl-5-oxoheptanoyl-CoA + Acetyl-CoA (R13483, EC 2.3.1.16). Catalysed by acetyl-CoA acyltransferase: KFZ58_12435, KFZ58_13990.

Other genes on the map
- KFZ58_07645: LLM class flavin-dependent oxidoreductase [K17228; EC 1.14.14.35]

Modules complete in this genome
- Formaldehyde assimilation, ribulose monophosphate pathway (M00345)
- Pentose phosphate pathway (Pentose phosphate cycle) (M00004)
- Pentose phosphate pathway, oxidative phase, glucose-6P => ribulose-5P (M00006)
- Pentose phosphate pathway, non-oxidative phase, fructose-6P => ribose-5P (M00007)
- Assimilatory sulfate reduction, sulfate => H2S (M00176)
- Catechol meta-cleavage, catechol => acetyl-CoA / 4-methylcatechol => propanoyl-CoA (M00569)
- Phosphate acetyltransferase-acetate kinase pathway, acetyl-CoA => acetate (M00579)
- Pentose phosphate pathway, archaea, fructose-6P => ribose-5P (M00580)
- Methylcitrate cycle (M00982)

Related pathways
- Glycolysis / Gluconeogenesis; Citrate cycle (TCA cycle); Pentose phosphate pathway; Fructose and mannose metabolism; Ascorbate and aldarate metabolism; Purine metabolism; Glycine, serine and threonine metabolism; Lysine biosynthesis; Lysine degradation; Tyrosine metabolism; Phenylalanine metabolism; Benzoate degradation; Phosphonate and phosphinate metabolism; Inositol phosphate metabolism; Pyruvate metabolism; Dioxin degradation; Xylene degradation; Chloroalkane and chloroalkene degradation; Naphthalene degradation; Glyoxylate and dicarboxylate metabolism; Styrene degradation; Methane metabolism; Carbon fixation by Calvin cycle; Other carbon fixation pathways; Vitamin B6 metabolism; Nicotinate and nicotinamide metabolism; Pinene, camphor and geraniol degradation; Nitrogen metabolism; Sulfur metabolism
